# RNA degradation - Alcanivorax sp. NBRC 101098
KEGG pathway aln03018
Organism: Alcanivorax sp. NBRC 101098 (Prokaryotes > Bacteria > other Gammaproteobacteria > Alcanivorax)
Genes are placed on KEGG's reference pathway by orthology. The organism may not use every step.
Class: Genetic Information Processing > Folding, sorting and degradation

[Genes]
AS19_24120: dinucleoside polyphosphate hydrolase [K08311; EC 3.6.1.-]
AS19_11260: phosphoric diester hydrolase [K08300; EC 3.1.26.12]
AS19_19830: ATP-dependent RNA helicase RhlB [K03732; EC 5.6.2.7]
AS19_12330: enolase [K01689; EC 4.2.1.11]
AS19_03440: polynucleotide phosphorylase [K00962; EC 2.7.7.8]
AS19_07570: DEAD/DEAH box helicase [K11927; EC 5.6.2.7]
AS19_22470: ribonuclease R [K12573; EC 3.1.13.1]
AS19_17510: DEAD/DEAH box helicase [K05592; EC 5.6.2.7]
AS19_07580: ATP-dependent DNA helicase RecQ [K03654; EC 5.6.2.4]
AS19_12300: ATP-dependent DNA helicase RecQ [K03654; EC 5.6.2.4]
AS19_25230: transcription termination factor Rho [K03628]
AS19_03250: molecular chaperone DnaK [K04043]
AS19_06520: 60 kDa chaperonin [K04077; EC 5.6.1.7]
AS19_22570: host factor-I protein Hfg [K03666]
AS19_25200: polyphosphate kinase [K00937; EC 2.7.4.1]
AS19_03510: poly(A) polymerase [K00970; EC 2.7.7.19]
